AGORA2 Staphylococcus aureus M0144: Tetrahydrobiopterin metabolism
Organism: Staphylococcus aureus M0144
3 reactions and 2 genes.

- 6,7-dihydrobiopterin + H+ + NADH => NAD+ + 5,6,7,8-tetrahydrobiopterin in the cytosol. 6, 7-Dihydropteridine Reductase (EC 1.5.1.34), encoded by UG5_RS06985.
- GTP + H2O => 7,8-dihydroneopterin 3-triphosphate(4-) + Formate + H+ in the cytosol. GTP Cyclohydrolase I (EC 3.5.4.16), encoded by 1158511.3.1301_2.peg.
- 6,7-dihydrobiopterin + H+ + NADPH => NADP+ + 5,6,7,8-tetrahydrobiopterin in the cytosol. NADPH:6, 7-Dihydropteridine Oxidoreductase Ec:1.5.1.34, encoded by UG5_RS06985.